Clostridium sp. L2-50 (cgj-tang/MAMBO_MCMC_run): Glycerophospholipid metabolism (part 2 of 2)
Organism: Clostridium sp.
148 reactions and 14 genes.
The model file names no subsystems; reactions are grouped by the subsystem or pathway that their identifiers have in BiGG, VMH, KEGG or MetaCyc, so a group may be only a fragment of its pathway.

- 2 Phosphatidylglycerol (14-methylpentadecanoyl, iso-C16) ⇌ cardiolipin (14-methyl-pentadecanoyl, iso-C16) + Glycerol in the cytosol. isohexadecanoyl-cardiolipin synthase (EC 2.7.8.-), encoded by 0000000.0.peg.2194 [g111].
- 2 Phosphatidylglycerol (15-methyl-hexadecanoyl, iso-C17) ⇌ cardiolipin (15-methyl-hexadecanoyl, iso-C17) + Glycerol in the cytosol. isoheptadecanoyl-cardiolipin synthase (EC 2.7.8.-), encoded by 0000000.0.peg.2194 [g111].
- sn-Glycero-3-phosphocholine + H2O → Choline + Glycerol 3-phosphate + H+ in the cytosol. Glycerophosphodiester phosphodiesterase (Glycerophosphocholine) (EC 3.1.4.46), encoded by 0000000.0.peg.975 [g247].
- Dodecanoyl-ACP (n-C12:0ACP) + Glycerol 3-phosphate → 1-acyl-sn-glycerol 3-phosphate(2-) + acyl carrier protein in the cytosol. glycerol-3-phosphate acyltransferase (C12:0) (EC 2.3.1.15), encoded by 0000000.0.peg.814 [g198] and 0000000.0.peg.844 [g199].
- 1-acyl-sn-glycerol 3-phosphate(2-) + Dodecanoyl-ACP (n-C12:0ACP) → acyl carrier protein + 1,2-didodecanoyl-sn-glycerol 3-phosphate in the cytosol. 1-tetradecanoyl-sn-glycerol 3-phosphate O-acyltransferase (n-C12:0) (EC 2.3.1.51), encoded by 0000000.0.peg.2054 [g28] or 0000000.0.peg.535 [g29].
- CTP + H+ + 1,2-didodecanoyl-sn-glycerol 3-phosphate → CDP-1,2-didodecanoylglycerol + Diphosphate in the cytosol. CDP-diacylglycerol synthetase (n-C12:0) (EC 2.7.7.41), encoded by 0000000.0.peg.1395 [g132].
- CDP-1,2-didodecanoylglycerol + Glycerol 3-phosphate → CMP + H+ + Phosphatidylglycerophosphate (didodecanoyl, n-C12:0) in the cytosol. Phosphatidylglycerol synthase (n-C12:0) (EC 2.7.8.5), encoded by 0000000.0.peg.1812 [g365] or 0000000.0.peg.706 [g366].
- CDP-1,2-didodecanoylglycerol + L-serine → CMP + H+ + phosphatidylserine (didodecanoyl, n-C12:0) in the cytosol. Phosphatidylserine syntase (n-C12:0) (EC 2.7.8.8), encoded by 0000000.0.peg.82 [g403].
- H+ + phosphatidylserine (didodecanoyl, n-C12:0) → CO2 + phosphatidylethanolamine (didodecanoyl, n-C12:0) in the cytosol. Phosphatidylserine decarboxylase (n-C12:0) (EC 4.1.1.65), encoded by 0000000.0.peg.81 [g401].
- 1-acyl-sn-glycerol 3-phosphate(2-) + H2O → laurate + Glycerol 3-phosphate + H+ in the cytosol. Lysophospholipase L1 (2-acylglycerophosphotidate, n-C12:0) (EC 3.1.1.5), encoded by 0000000.0.peg.312 [g294].
- Glycerol 3-phosphate + Myristoyl-ACP (n-C14:0ACP) → 1-tetradecanoyl-sn-glycerol 3-phosphate + acyl carrier protein in the cytosol. glycerol-3-phosphate acyltransferase (C14:0) (EC 2.3.1.15), encoded by 0000000.0.peg.814 [g198] and 0000000.0.peg.844 [g199].
- 1-tetradecanoyl-sn-glycerol 3-phosphate + Myristoyl-ACP (n-C14:0ACP) → acyl carrier protein + 1,2-ditetradecanoyl-sn-glycerol 3-phosphate in the cytosol. 1-tetradecanoyl-sn-glycerol 3-phosphate O-acyltransferase (n-C14:0) (EC 2.3.1.51), encoded by 0000000.0.peg.2054 [g28] or 0000000.0.peg.535 [g29].
- 1-tetradecanoyl-sn-glycerol 3-phosphate + H2O → Glycerol 3-phosphate + H+ + tetradecanoate (n-C14:0) in the cytosol. Lysophospholipase L1 (2-acylglycerophosphotidate, n-C14:0) (EC 3.1.1.5), encoded by 0000000.0.peg.312 [g294].
- Glycerol 3-phosphate + cis-tetradec-7-enoyl-[acyl-carrier protein] (n-C14:1) → 1-tetradec-7-enoyl-sn-glycerol 3-phosphate + acyl carrier protein in the cytosol. glycerol-3-phosphate acyltransferase (C14:1) (EC 2.3.1.15), encoded by 0000000.0.peg.814 [g198] and 0000000.0.peg.844 [g199].
- 1-tetradec-7-enoyl-sn-glycerol 3-phosphate + cis-tetradec-7-enoyl-[acyl-carrier protein] (n-C14:1) → acyl carrier protein + 1,2-ditetradec-7-enoyl-sn-glycerol 3-phosphate in the cytosol. 1-tetradec-7-enoyl-sn-glycerol 3-phosphate O-acyltransferase (n-C14:1) (EC 2.3.1.51), encoded by 0000000.0.peg.2054 [g28] or 0000000.0.peg.535 [g29].
- CTP + H+ + 1,2-ditetradec-7-enoyl-sn-glycerol 3-phosphate → CDP-1,2-ditetradec-7-enoylglycerol + Diphosphate in the cytosol. CDP-diacylglycerol synthetase (n-C14:1) (EC 2.7.7.41), encoded by 0000000.0.peg.1395 [g132].
- CDP-1,2-ditetradec-7-enoylglycerol + Glycerol 3-phosphate → CMP + H+ + Phosphatidylglycerophosphate (ditetradec-7-enoyl, n-C14:1) in the cytosol. Phosphatidylglycerol synthase (n-C14:1) (EC 2.7.8.5), encoded by 0000000.0.peg.1812 [g365] or 0000000.0.peg.706 [g366].
- CDP-1,2-ditetradec-7-enoylglycerol + L-serine → CMP + H+ + phosphatidylserine (ditetradec-7-enoyl, n-C14:1) in the cytosol. Phosphatidylserine syntase (n-C14:1) (EC 2.7.8.8), encoded by 0000000.0.peg.82 [g403].
- H+ + phosphatidylserine (ditetradec-7-enoyl, n-C14:1) → CO2 + phosphatidylethanolamine (ditetradec-7-enoyl, n-C14:1) in the cytosol. Phosphatidylserine decarboxylase (n-C14:1) (EC 4.1.1.65), encoded by 0000000.0.peg.81 [g401].
- 1-tetradec-7-enoyl-sn-glycerol 3-phosphate + H2O → Glycerol 3-phosphate + H+ + tetradecenoate (n-C14:1) in the cytosol. Lysophospholipase L1 (2-acylglycerophosphotidate, n-C14:1) (EC 3.1.1.5), encoded by 0000000.0.peg.312 [g294].
- Glycerol 3-phosphate + Palmitoyl-ACP (n-C16:0ACP) → 1-hexadecanoyl-sn-glycerol 3-phosphate + acyl carrier protein in the cytosol. glycerol-3-phosphate acyltransferase (C16:0) (EC 2.3.1.15), encoded by 0000000.0.peg.814 [g198] and 0000000.0.peg.844 [g199].
- 1-hexadecanoyl-sn-glycerol 3-phosphate + Palmitoyl-ACP (n-C16:0ACP) → acyl carrier protein + 1,2-dihexadecanoyl-sn-glycerol 3-phosphate in the cytosol. 1-hexadecanoyl-sn-glycerol 3-phosphate O-acyltransferase (n-C16:0) (EC 2.3.1.51), encoded by 0000000.0.peg.2054 [g28] or 0000000.0.peg.535 [g29].
- 1-hexadecanoyl-sn-glycerol 3-phosphate + H2O → Glycerol 3-phosphate + H+ + Hexadecanoate (n-C16:0) in the cytosol. Lysophospholipase L1 (2-acylglycerophosphotidate, n-C16:0) (EC 3.1.1.5), encoded by 0000000.0.peg.312 [g294].
- Glycerol 3-phosphate + cis-hexadec-9-enoyl-[acyl-carrier protein] (n-C16:1) → 1-hexadec-9-enoyl-sn-glycerol 3-phosphate + acyl carrier protein in the cytosol. glycerol-3-phosphate acyltransferase (C16:1) (EC 2.3.1.15), encoded by 0000000.0.peg.814 [g198] and 0000000.0.peg.844 [g199].
- 1-hexadec-9-enoyl-sn-glycerol 3-phosphate + cis-hexadec-9-enoyl-[acyl-carrier protein] (n-C16:1) → acyl carrier protein + 1,2-dihexadec-9-enoyl-sn-glycerol 3-phosphate in the cytosol. 1-hexadec-7-enoyl-sn-glycerol 3-phosphate O-acyltransferase (n-C16:1) (EC 2.3.1.51), encoded by 0000000.0.peg.2054 [g28] or 0000000.0.peg.535 [g29].
- CTP + H+ + 1,2-dihexadec-9-enoyl-sn-glycerol 3-phosphate → CDP-1,2-dihexadec-9-enoylglycerol + Diphosphate in the cytosol. CDP-diacylglycerol synthetase (n-C16:1) (EC 2.7.7.41), encoded by 0000000.0.peg.1395 [g132].
- CDP-1,2-dihexadec-9-enoylglycerol + Glycerol 3-phosphate → CMP + H+ + Phosphatidylglycerophosphate (dihexadec-9-enoyl, n-C16:1) in the cytosol. Phosphatidylglycerol synthase (n-C16:1) (EC 2.7.8.5), encoded by 0000000.0.peg.1812 [g365] or 0000000.0.peg.706 [g366].
- CDP-1,2-dihexadec-9-enoylglycerol + L-serine → CMP + H+ + phosphatidylserine (dihexadec-9-enoyl, n-C16:1) in the cytosol. Phosphatidylserine syntase (n-C16:1) (EC 2.7.8.8), encoded by 0000000.0.peg.82 [g403].
- H+ + phosphatidylserine (dihexadec-9-enoyl, n-C16:1) → CO2 + phosphatidylethanolamine (dihexadec-9enoyl, n-C16:1) in the cytosol. Phosphatidylserine decarboxylase (n-C16:1) (EC 4.1.1.65), encoded by 0000000.0.peg.81 [g401].
- 1-hexadec-9-enoyl-sn-glycerol 3-phosphate + H2O → Glycerol 3-phosphate + H+ + Hexadecenoate (n-C16:1) in the cytosol. Lysophospholipase L1 (2-acylglycerophosphotidate, n-C16:1) (EC 3.1.1.5), encoded by 0000000.0.peg.312 [g294].
- Glycerol 3-phosphate + Octadecanoyl-ACP (n-C18:0ACP) → 1-octadecanoyl-sn-glycerol 3-phosphate + acyl carrier protein in the cytosol. glycerol-3-phosphate acyltransferase (C18:0) (EC 2.3.1.15), encoded by 0000000.0.peg.814 [g198] and 0000000.0.peg.844 [g199].
- 1-octadecanoyl-sn-glycerol 3-phosphate + Octadecanoyl-ACP (n-C18:0ACP) → acyl carrier protein + 1,2-dioctadecanoyl-sn-glycerol 3-phosphate in the cytosol. 1-octadecanoyl-sn-glycerol 3-phosphate O-acyltransferase (n-C18:0) (EC 2.3.1.51), encoded by 0000000.0.peg.2054 [g28] or 0000000.0.peg.535 [g29].
- 1-octadecanoyl-sn-glycerol 3-phosphate + H2O → Glycerol 3-phosphate + H+ + octadecanoate (n-C18:0) in the cytosol. Lysophospholipase L1 (2-acylglycerophosphotidate, n-C18:0) (EC 3.1.1.5), encoded by 0000000.0.peg.312 [g294].
- Glycerol 3-phosphate + cis-octadec-11-enoyl-[acyl-carrier protein] (n-C18:1) → 1-octadec-11-enoyl-sn-glycerol 3-phosphate + acyl carrier protein in the cytosol. glycerol-3-phosphate acyltransferase (C18:1) (EC 2.3.1.15), encoded by 0000000.0.peg.814 [g198] and 0000000.0.peg.844 [g199].
- 1-octadec-11-enoyl-sn-glycerol 3-phosphate + cis-octadec-11-enoyl-[acyl-carrier protein] (n-C18:1) → acyl carrier protein + 1,2-dioctadec-11-enoyl-sn-glycerol 3-phosphate in the cytosol. 1-octadec-7-enoyl-sn-glycerol 3-phosphate O-acyltransferase (n-C18:1) (EC 2.3.1.51), encoded by 0000000.0.peg.2054 [g28] or 0000000.0.peg.535 [g29].
- CTP + H+ + 1,2-dioctadec-11-enoyl-sn-glycerol 3-phosphate → CDP-1,2-dioctadec-11-enoylglycerol + Diphosphate in the cytosol. CDP-diacylglycerol synthetase (n-C18:1) (EC 2.7.7.41), encoded by 0000000.0.peg.1395 [g132].
- CDP-1,2-dioctadec-11-enoylglycerol + Glycerol 3-phosphate → CMP + H+ + Phosphatidylglycerophosphate (dioctadec-11-enoyl, n-C18:1) in the cytosol. Phosphatidylglycerol synthase (n-C18:1) (EC 2.7.8.5), encoded by 0000000.0.peg.1812 [g365] or 0000000.0.peg.706 [g366].
- CDP-1,2-dioctadec-11-enoylglycerol + L-serine → CMP + H+ + phosphatidylserine (dioctadec-11-enoyl, n-C18:1) in the cytosol. Phosphatidylserine syntase (n-C18:1) (EC 2.7.8.8), encoded by 0000000.0.peg.82 [g403].
- H+ + phosphatidylserine (dioctadec-11-enoyl, n-C18:1) → CO2 + phosphatidylethanolamine (dioctadec-11-enoyl, n-C18:1) in the cytosol. Phosphatidylserine decarboxylase (n-C18:1) (EC 4.1.1.65), encoded by 0000000.0.peg.81 [g401].
- 1-octadec-11-enoyl-sn-glycerol 3-phosphate + H2O → Glycerol 3-phosphate + H+ + octadecenoate (n-C18:1) in the cytosol. Lysophospholipase L1 (2-acylglycerophosphotidate, n-C18:1) (EC 3.1.1.5), encoded by 0000000.0.peg.312 [g294].
- Glycerol 3-phosphate + NAD+ ⇌ Dihydroxyacetone phosphate + H+ + NADH in the cytosol. glycerol-3-phosphate dehydrogenase (NAD) (EC 1.1.1.94), encoded by 0000000.0.peg.843 [g201].
- 1-Acyl-sn-glycero-3-phosphoethanolamine (n-C12:0) + H2O → laurate + sn-Glycero-3-phosphoethanolamine + H+ in the cytosol. Lysophospholipase L1 (2-acylglycerophosphoethanolamine, n-C12:0) (EC 3.1.1.5), encoded by 0000000.0.peg.312 [g294].
- sn-Glycero-3-phosphoethanolamine + H2O → etha + Glycerol 3-phosphate + H+ in the cytosol. Glycerophosphodiester phosphodiesterase (Glycerophosphoethanolamine) (EC 3.1.4.46), encoded by 0000000.0.peg.975 [g247].
- 1-Acyl-sn-glycero-3-phosphoethanolamine (n-C14:0) + H2O → sn-Glycero-3-phosphoethanolamine + H+ + tetradecanoate (n-C14:0) in the cytosol. Lysophospholipase L1 (2-acylglycerophosphoethanolamine, n-C14:0) (EC 3.1.1.5), encoded by 0000000.0.peg.312 [g294].
- 1-Acyl-sn-glycero-3-phosphoethanolamine (n-C14:1) + H2O → sn-Glycero-3-phosphoethanolamine + H+ + tetradecenoate (n-C14:1) in the cytosol. Lysophospholipase L1 (2-acylglycerophosphoethanolamine, n-C14:1) (EC 3.1.1.5), encoded by 0000000.0.peg.312 [g294].
- 1-Acyl-sn-glycero-3-phosphoethanolamine (n-C16:0) + H2O → sn-Glycero-3-phosphoethanolamine + H+ + Hexadecanoate (n-C16:0) in the cytosol. Lysophospholipase L1 (2-acylglycerophosphoethanolamine, n-C16:0) (EC 3.1.1.5), encoded by 0000000.0.peg.312 [g294].
- 1-Acyl-sn-glycero-3-phosphoethanolamine (n-C16:1) + H2O → sn-Glycero-3-phosphoethanolamine + H+ + Hexadecenoate (n-C16:1) in the cytosol. Lysophospholipase L1 (2-acylglycerophosphoethanolamine, n-C16:1) (EC 3.1.1.5), encoded by 0000000.0.peg.312 [g294].
- 1-Acyl-sn-glycero-3-phosphoethanolamine (n-C18:0) + H2O → sn-Glycero-3-phosphoethanolamine + H+ + octadecanoate (n-C18:0) in the cytosol. Lysophospholipase L1 (2-acylglycerophosphoethanolamine, n-C18:0) (EC 3.1.1.5), encoded by 0000000.0.peg.312 [g294].
- 1-Acyl-sn-glycero-3-phosphoethanolamine (n-C18:1) + H2O → sn-Glycero-3-phosphoethanolamine + H+ + octadecenoate (n-C18:1) in the cytosol. Lysophospholipase L1 (2-acylglycerophosphoethanolamine, n-C18:1) (EC 3.1.1.5), encoded by 0000000.0.peg.312 [g294].
- 1-Acyl-sn-glycero-3-phosphoglycerol (n-C12:0) + H2O → laurate + Glycerophosphoglycerol + H+ in the cytosol. Lysophospholipase L1 (2-acylglycerophosphoglycerol, n-C12:0) (EC 3.1.1.5), encoded by 0000000.0.peg.312 [g294].
- Glycerophosphoglycerol + H2O → Glycerol 3-phosphate + Glycerol + H+ in the cytosol. Glycerophosphodiester phosphodiesterase (Glycerophosphoglycerol) (EC 3.1.4.46), encoded by 0000000.0.peg.975 [g247].
- 1-Acyl-sn-glycero-3-phosphoglycerol (n-C14:0) + H2O → Glycerophosphoglycerol + H+ + tetradecanoate (n-C14:0) in the cytosol. Lysophospholipase L1 (2-acylglycerophosphoglycerol, n-C14:0) (EC 3.1.1.5), encoded by 0000000.0.peg.312 [g294].
- 1-Acyl-sn-glycero-3-phosphoglycerol (n-C14:1) + H2O → Glycerophosphoglycerol + H+ + tetradecenoate (n-C14:1) in the cytosol. Lysophospholipase L1 (2-acylglycerophosphoglycerol, n-C14:1) (EC 3.1.1.5), encoded by 0000000.0.peg.312 [g294].
- 1-Acyl-sn-glycero-3-phosphoglycerol (n-C16:0) + H2O → Glycerophosphoglycerol + H+ + Hexadecanoate (n-C16:0) in the cytosol. Lysophospholipase L1 (2-acylglycerophosphoglycerol, n-C16:0) (EC 3.1.1.5), encoded by 0000000.0.peg.312 [g294].
- 1-Acyl-sn-glycero-3-phosphoglycerol (n-C16:1) + H2O → Glycerophosphoglycerol + H+ + Hexadecenoate (n-C16:1) in the cytosol. Lysophospholipase L1 (2-acylglycerophosphoglycerol, n-C16:1) (EC 3.1.1.5), encoded by 0000000.0.peg.312 [g294].
- 1-Acyl-sn-glycero-3-phosphoglycerol (n-C18:0) + H2O → Glycerophosphoglycerol + H+ + octadecanoate (n-C18:0) in the cytosol. Lysophospholipase L1 (2-acylglycerophosphoglycerol, n-C18:0) (EC 3.1.1.5), encoded by 0000000.0.peg.312 [g294].
- 1-Acyl-sn-glycero-3-phosphoglycerol (n-C18:1) + H2O → Glycerophosphoglycerol + H+ + octadecenoate (n-C18:1) in the cytosol. Lysophospholipase L1 (2-acylglycerophosphoglycerol, n-C18:1) (EC 3.1.1.5), encoded by 0000000.0.peg.312 [g294].
- 2-dodecanoyl-sn-glycerol 3-phosphate + H2O → laurate + Glycerol 3-phosphate + 2 H+ in the cytosol. Lysophospholipase L2 (2-acylglycerophosphotidate, n-C12:0) (EC 3.1.1.5), encoded by 0000000.0.peg.312 [g294].
- 2-tetradecanoyl-sn-glycerol 3-phosphate + H2O → Glycerol 3-phosphate + 2 H+ + tetradecanoate (n-C14:0) in the cytosol. Lysophospholipase L2 (2-acylglycerophosphotidate, n-C14:0) (EC 3.1.1.5), encoded by 0000000.0.peg.312 [g294].
- 2-tetradec-7-enoyl-sn-glycerol 3-phosphate + H2O → Glycerol 3-phosphate + 2 H+ + tetradecenoate (n-C14:1) in the cytosol. Lysophospholipase L2 (2-acylglycerophosphotidate, n-C14:1) (EC 3.1.1.5), encoded by 0000000.0.peg.312 [g294].
- 2-hexadecanoyl-sn-glycerol 3-phosphate + H2O → Glycerol 3-phosphate + 2 H+ + Hexadecanoate (n-C16:0) in the cytosol. Lysophospholipase L2 (2-acylglycerophosphotidate, n-C16:0) (EC 3.1.1.5), encoded by 0000000.0.peg.312 [g294].
- 2-hexadec-9-enoyl-sn-glycerol 3-phosphate + H2O → Glycerol 3-phosphate + 2 H+ + Hexadecenoate (n-C16:1) in the cytosol. Lysophospholipase L2 (2-acylglycerophosphotidate, n-C16:1) (EC 3.1.1.5), encoded by 0000000.0.peg.312 [g294].
- 2-octadecanoyl-sn-glycerol 3-phosphate + H2O → Glycerol 3-phosphate + 2 H+ + octadecanoate (n-C18:0) in the cytosol. Lysophospholipase L2 (2-acylglycerophosphotidate, n-C18:0) (EC 3.1.1.5), encoded by 0000000.0.peg.312 [g294].
- 2-octadec-11-enoyl-sn-glycerol 3-phosphate + H2O → Glycerol 3-phosphate + 2 H+ + octadecenoate (n-C18:1) in the cytosol. Lysophospholipase L2 (2-acylglycerophosphotidate, n-C18:1) (EC 3.1.1.5), encoded by 0000000.0.peg.312 [g294].
- 2-Acyl-sn-glycero-3-phosphoethanolamine (n-C12:0) + H2O → laurate + sn-Glycero-3-phosphoethanolamine + H+ in the cytosol. Lysophospholipase L2 (2-acylglycerophosphoethanolamine, n-C12:0) (EC 3.1.1.5), encoded by 0000000.0.peg.312 [g294].
- 2-Acyl-sn-glycero-3-phosphoethanolamine (n-C14:0) + H2O → sn-Glycero-3-phosphoethanolamine + H+ + tetradecanoate (n-C14:0) in the cytosol. Lysophospholipase L2 (2-acylglycerophosphoethanolamine, n-C14:0) (EC 3.1.1.5), encoded by 0000000.0.peg.312 [g294].
- 2-Acyl-sn-glycero-3-phosphoethanolamine (n-C14:1) + H2O → sn-Glycero-3-phosphoethanolamine + H+ + tetradecenoate (n-C14:1) in the cytosol. Lysophospholipase L2 (2-acylglycerophosphoethanolamine, n-C14:1) (EC 3.1.1.5), encoded by 0000000.0.peg.312 [g294].
- 2-Acyl-sn-glycero-3-phosphoethanolamine (n-C16:0) + H2O → sn-Glycero-3-phosphoethanolamine + H+ + Hexadecanoate (n-C16:0) in the cytosol. Lysophospholipase L2 (2-acylglycerophosphoethanolamine, n-C16:0) (EC 3.1.1.5), encoded by 0000000.0.peg.312 [g294].
- 2-Acyl-sn-glycero-3-phosphoethanolamine (n-C16:1) + H2O → sn-Glycero-3-phosphoethanolamine + H+ + Hexadecenoate (n-C16:1) in the cytosol. Lysophospholipase L2 (2-acylglycerophosphoethanolamine, n-C16:1) (EC 3.1.1.5), encoded by 0000000.0.peg.312 [g294].
- 2-Acyl-sn-glycero-3-phosphoethanolamine (n-C18:0) + H2O → sn-Glycero-3-phosphoethanolamine + H+ + octadecanoate (n-C18:0) in the cytosol. Lysophospholipase L2 (2-acylglycerophosphoethanolamine, n-C18:0) (EC 3.1.1.5), encoded by 0000000.0.peg.312 [g294].
- 2-Acyl-sn-glycero-3-phosphoethanolamine (n-C18:1) + H2O → sn-Glycero-3-phosphoethanolamine + H+ + octadecenoate (n-C18:1) in the cytosol. Lysophospholipase L2 (2-acylglycerophosphoethanolamine, n-C18:1) (EC 3.1.1.5), encoded by 0000000.0.peg.312 [g294].
- 2-Acyl-sn-glycero-3-phosphoglycerol (n-C12:0) + H2O → laurate + Glycerophosphoglycerol + H+ in the cytosol. Lysophospholipase L2 (2-acylglycerophosphoglycerol, n-C12:0) (EC 3.1.1.5), encoded by 0000000.0.peg.312 [g294].
- 2-Acyl-sn-glycero-3-phosphoglycerol (n-C14:0) + H2O → Glycerophosphoglycerol + H+ + tetradecanoate (n-C14:0) in the cytosol. Lysophospholipase L2 (2-acylglycerophosphoglycerol, n-C14:0) (EC 3.1.1.5), encoded by 0000000.0.peg.312 [g294].
- 2-Acyl-sn-glycero-3-phosphoglycerol (n-C14:1) + H2O → Glycerophosphoglycerol + H+ + tetradecenoate (n-C14:1) in the cytosol. Lysophospholipase L2 (2-acylglycerophosphoglycerol, n-C14:1) (EC 3.1.1.5), encoded by 0000000.0.peg.312 [g294].
- 2-Acyl-sn-glycero-3-phosphoglycerol (n-C16:0) + H2O → Glycerophosphoglycerol + H+ + Hexadecanoate (n-C16:0) in the cytosol. Lysophospholipase L2 (2-acylglycerophosphoglycerol, n-C16:0) (EC 3.1.1.5), encoded by 0000000.0.peg.312 [g294].
- 2-Acyl-sn-glycero-3-phosphoglycerol (n-C16:1) + H2O → Glycerophosphoglycerol + H+ + Hexadecenoate (n-C16:1) in the cytosol. Lysophospholipase L2 (2-acylglycerophosphoglycerol, n-C16:1) (EC 3.1.1.5), encoded by 0000000.0.peg.312 [g294].
- 2-Acyl-sn-glycero-3-phosphoglycerol (n-C18:0) + H2O → Glycerophosphoglycerol + H+ + octadecanoate (n-C18:0) in the cytosol. Lysophospholipase L2 (2-acylglycerophosphoglycerol, n-C18:0) (EC 3.1.1.5), encoded by 0000000.0.peg.312 [g294].
- 2-Acyl-sn-glycero-3-phosphoglycerol (n-C18:1) + H2O → Glycerophosphoglycerol + H+ + octadecenoate (n-C18:1) in the cytosol. Lysophospholipase L2 (2-acylglycerophosphoglycerol, n-C18:1) (EC 3.1.1.5), encoded by 0000000.0.peg.312 [g294].